1496.3072.PATRIC.KEGGprot.bhi (csbl/cdifficile_diet_interactions): Pyrimidine metabolism
Organism: an organism or community that the file does not name
60 reactions and 56 genes.
The model file names no subsystems; reactions are grouped by the subsystem or pathway that their identifiers have in BiGG, VMH, KEGG or MetaCyc, so a group may be only a fragment of its pathway.
Identifiers like mkr:MKOR_10210 are KEGG genes, often of other species, which seem to stand in for this genome's matching genes.

reaction | equation | compartment | EC | gene rule | PMID
rxn32758_c: Thioredoxin Reductase (Nadph) | trdox + NADPH + H+ <-> trdrd + NADP | cytosol | 1.6.4.5, 1.8.1.9 | mkr:MKOR_10210 or cdf:CD630_21170 or cdf:CD630_23560 or mcht:MCHIJ_41150 or pdc:CDIF630_01876 or chy:CHY_0560 | -
rxn38243_c: OPRT | Orotidylic acid + PPi + H+ <-> PRPP + Orotate | cytosol | 2.4.2.10 | cdf:CD630_01870 | -
rxn29942_c: UMP diphosphorylase | Uracil + PRPP -> PPi + H+ + UMP | cytosol | 2.4.2.9 | cdf:CD630_34790 or cdf:CD630_25950 | -
rxn31059_c: Rxnqt-4150 | UMP + H2O -> Phosphate + Uridine | cytosol | 3.1.3.5 | cck:Ccar_23420 or tco:Theco_1499 or cdc:CD196_2377 or caqu:CAQU_08040 | -
rxn33463_c: Cytidine Deaminase | Cytidine + H2O + H+ <-> Uridine + NH3 | cytosol | 3.5.4.5 | cdf:CD630_24380 or cdc:CD196_0730 | -
rxn01366_c: Uridine:Phosphate Alpha-D-Ribosyltransferase | Phosphate + Uridine <-> Uracil + Ribose 1-phosphate | cytosol | 2.4.2.2, 2.4.2.3 | cdc:CD196_1085 or cdf:CD630_16600 | -
rxn01799_c: deoxyuridine:orthophosphate 2-deoxy-D-ribosyltransferase | Phosphate + Deoxyuridine <-> Uracil + deoxyribose-1-phosphate | cytosol | 2.4.2.1, 2.4.2.23, 2.4.2.3 | ols:Olsu_1422 or cdc:CD196_1085 or cdc:CD196_1084 | -
rxn01146_c: Thymidine:Phosphate Deoxy-Alpha-D-Ribosyltransferase | Phosphate + Thymidine <-> deoxyribose-1-phosphate + Thymine | cytosol | 2.4.2.2, 2.4.2.4 | cdc:CD196_1085 or cdf:CD630_16600 | -
rxn01025_c: 5-Methylcytosine aminohydrolase | 5-Methylcytosine + H2O + H+ <-> Thymine + NH3 | cytosol | 3.5.4.1 | loki:Lokiarch_40350 | -
rxn01648_c: Cytidine:orthophosphate alpha-D-ribosyltransferase | Cytosine + Ribose 1-phosphate -> Phosphate + Cytidine | cytosol | 2.4.2.2 | cdc:CD196_1085 or cdf:CD630_16600 | -
rxn01705_c: dCTP:cytidine 5'-phosphotransferase | dCTP + Cytidine <-> dCDP + CMP + H+ | cytosol | 2.7.1.48 | ial:IALB_0134 or cdc:CD196_0498 | -
rxn01674_c: dCTP:uridine 5'-phosphotransferase | Uridine + dCTP <-> H+ + UMP + dCDP | cytosol | 2.7.1.48 | ial:IALB_0134 or cdc:CD196_0498 | -
rxn32095_c: Ump Kinase | ATP + H+ + UMP <-> ADP + UDP | cytosol | 2.7.4.14, 2.7.4.22, 2.7.4.4 | cdf:CD630_21380 or cdc:CD196_1736 | -
rxn00715_c: ITP:uridine 5'-phosphotransferase | ITP + Uridine <-> H+ + IDP + UMP | cytosol | 2.7.1.48 | ial:IALB_0134 or cdc:CD196_0498 | -
rxn00707_c: ITP:cytidine 5'-phosphotransferase | ITP + Cytidine <-> CMP + H+ + IDP | cytosol | 2.7.1.48 | ial:IALB_0134 or cdc:CD196_0498 | -
rxn01679_c: dUTP:uridine 5'-phosphotransferase | Uridine + dUTP <-> dUDP + H+ + UMP | cytosol | 2.7.1.48 | ial:IALB_0134 or cdc:CD196_0498 | -
rxn01370_c: dGTP:uridine 5'-phosphotransferase | dGTP + Uridine <-> dGDP + H+ + UMP | cytosol | 2.7.1.48 | ial:IALB_0134 or cdc:CD196_0498 | -
rxn38833_c: GTP:uridine 5'-phosphotransferase | GTP + Uridine <-> GDP + H+ + UMP | cytosol | 2.7.1.48 | ial:IALB_0134 or cdc:CD196_0498 | -
rxn00712_c: UTP:uridine 5'-phosphotransferase | UTP + Uridine <-> UDP + H+ + UMP | cytosol | 2.7.1.48 | ial:IALB_0134 or cdc:CD196_0498 | -
rxn01516_c: dTTP:uridine 5'-phosphotransferase | Uridine + TTP <-> H+ + UMP + dTDP | cytosol | 2.7.1.48 | ial:IALB_0134 or cdc:CD196_0498 | -
rxn38831_c: ATP:uridine 5'-phosphotransferase | ATP + Uridine <-> ADP + H+ + UMP | cytosol | 2.7.1.48 | ial:IALB_0134 or cdc:CD196_0498 | -
rxn01129_c: dATP:uridine 5'-phosphotransferase | dATP + Uridine <-> H+ + UMP + dADP | cytosol | 2.7.1.48 | ial:IALB_0134 or cdc:CD196_0498 | -
rxn01128_c: dATP:cytidine 5'-phosphotransferase | dATP + Cytidine <-> dADP + CMP + H+ | cytosol | 2.7.1.48 | ial:IALB_0134 or cdc:CD196_0498 | -
rxn33672_c: Thymidylate Kinase | ATP + H+ + dTMP <-> dTDP + ADP | cytosol | 2.7.4.12, 2.7.4.13, 2.7.4.9 | cdf:CD630_35500 | -
rxn01515_c: dTTP:cytidine 5'-phosphotransferase | TTP + Cytidine <-> CMP + H+ + dTDP | cytosol | 2.7.1.48 | ial:IALB_0134 or cdc:CD196_0498 | -
rxn01510_c: dGTP:cytidine 5'-phosphotransferase | dGTP + Cytidine <-> CMP + H+ + dGDP | cytosol | 2.7.1.48 | ial:IALB_0134 or cdc:CD196_0498 | -
rxn01706_c: dUTP:cytidine 5'-phosphotransferase | dUTP + Cytidine <-> CMP + H+ + dUDP | cytosol | 2.7.1.48 | ial:IALB_0134 or cdc:CD196_0498 | -
rxn28376_c: Cytidylate Kinase | ATP + H+ + dCMP <-> ADP + dCDP | cytosol | 2.7.4.14, 2.7.4.25 | cdc:CD196_1736 | -
rxn00368_c: UTP:cytidine 5'-phosphotransferase | UTP + Cytidine <-> UDP + CMP + H+ | cytosol | 2.7.1.48 | ial:IALB_0134 or cdc:CD196_0498 | -
rxn00365_c: ATP:cytidine 5'-phosphotransferase | ATP + Cytidine <-> ADP + CMP + H+ | cytosol | 2.7.1.-, 2.7.1.213, 2.7.1.48 | ial:IALB_0134 or cdc:CD196_0498 | -
rxn00369_c: GTP:cytidine 5'-phosphotransferase | GTP + Cytidine <-> GDP + CMP + H+ | cytosol | 2.7.1.-, 2.7.1.48 | ial:IALB_0134 or cdc:CD196_0498 | -
rxn01361_c: (S)-Dihydroorotate:Nad+ Oxidoreductase | NAD + S-Dihydroorotate <-> NADH + Orotate + H+ | cytosol | 1.3.1.14, 1.3.3.2 | roc:HF520_15120 or abi:Aboo_0832 or tsu:Tresu_2513 or cdf:CD630_01860 | -
rxn32257_c: Dutp Pyrophosphatase | dUTP + H2O -> dUMP + PPi + 2 H+ | cytosol | 3.6.1.19, 3.6.1.23 | cst:CLOST_0588 or ntr:B0W44_04475 or cdf:CD630_24030 or fat:DVK85_12320 | -
rxn31917_c: Dcmp Aminohydrolase | dCMP + H2O + H+ <-> NH3 + dUMP | cytosol | 3.5.4.12 | cdf:CD630_34770 or cdf:CD630_18990 | -
rxn29956_c: 5'-Nucleotidase (Dump) | H2O + dUMP -> Phosphate + Deoxyuridine | cytosol | 3.1.3.5 | cck:Ccar_23420 or tco:Theco_1499 or cdc:CD196_2377 or caqu:CAQU_08040 | -
rxn01800_c: Deoxycytidine aminohydrolase | Deoxycytidine + H2O + H+ <-> Deoxyuridine + NH3 | cytosol | 3.5.4.14, 3.5.4.5 | cdf:CD630_24380 or cdc:CD196_0730 | -
rxn01518_c: ATP:deoxyuridine 5'-phosphotransferase | ATP + Deoxyuridine <-> ADP + H+ + dUMP | cytosol | 2.7.1.21 | - | -
rxn04464_c: 5,10-Methylenetetrahydrofolate,Nadph:Dump C-Methyltransferase | 5-10-Methylenetetrahydrofolate + dUMP + FADH2 <-> FAD + Tetrahydrofolate + dTMP | cytosol | 2.1.1.148 | cdf:CD630_00540 | -
rxn29955_c: 5'-nucleotidase (dTMP) | dTMP + H2O -> Thymidine + Phosphate | cytosol | 3.1.3.35, 3.1.3.5 | cck:Ccar_23420 or tco:Theco_1499 or cdc:CD196_2377 or caqu:CAQU_08040 | -
rxn32556_c: 5,10-Methylenetetrahydrofolate:dUMP C-methyltransferase | 5-10-Methylenetetrahydrofolate + dUMP -> dTMP + Dihydrofolate | cytosol | 2.1.1.45 | cdc:CD196_0055 | -
rxn38060_c: CARBPSYN-RXN | H2O + 2 ATP + L-Glutamine + H2CO3 -> Carbamoylphosphate + 2 ADP + Phosphate + L-Glutamate + 2 H+ | cytosol | 6.3.5.5 | cdc:CD196_3382 or cdf:CD630_35890 or ctc:CTC_01706 or cdc:CD196_3383 or haxi:HAALTHF_04080n or cdf:CD630_35880 | -
rxn19341_c: 2',3'-Cyclic UMP 3'-nucleotidohydrolase | 2',3'-Cyclic UMP + H2O <-> 3'-UMP + H+ | cytosol | 3.1.4.16 | psor:RSJ16_04585 or cck:Ccar_23420 or psor:RSJ16_04590 | -
rxn17767_c: 3'-nucleotidase (3'-UMP) | H2O + 3'-UMP -> Phosphate + Uridine | cytosol | 3.1.3.6 | psor:RSJ16_04585 or cck:Ccar_23420 or psor:RSJ16_04590 | -
rxn19340_c: 2',3'-Cyclic CMP 3'-nucleotidohydrolase | 2',3'-Cyclic CMP + H2O <-> 3'-CMP + H+ | cytosol | 3.1.4.16 | psor:RSJ16_04585 or cck:Ccar_23420 or psor:RSJ16_04590 | -
rxn17766_c: 3'-nucleotidase (3'-cMP) | H2O + 3'-CMP -> Phosphate + Cytidine | cytosol | 3.1.3.6 | psor:RSJ16_04585 or cck:Ccar_23420 or psor:RSJ16_04590 | -
rxn29952_c: 5'-Nucleotidase (Dcmp) | H2O + dCMP -> Phosphate + Deoxycytidine | cytosol | 3.1.3.-, 3.1.3.5 | cck:Ccar_23420 or tco:Theco_1499 or cdc:CD196_2377 or caqu:CAQU_08040 | -
rxn32982_c: Cytidine-5'-Monophosphate Phosphohydrolase | H2O + CMP -> Phosphate + Cytidine | cytosol | 3.1.3.5, 3.1.3.91 | cck:Ccar_23420 or tco:Theco_1499 or cdc:CD196_2377 or caqu:CAQU_08040 | -
rxn35449_c: Dihydroorotase | N-Carbamoyl-L-aspartate + H+ <-> H2O + S-Dihydroorotate | cytosol | 3.5.2.3 | cdc:CD196_1398 or cdc:CD196_3456 or ful:C4N20_09200 | -
rxn38082_c: Dihydroorotate Dehydrogenase (Ambiguous) | O2 + S-Dihydroorotate -> H2O2 + Orotate | cytosol | 1.3.3.1, 1.3.98.1 | cdc:CD196_1941 | -
rxn00714_c: P1,P4-Bis(5'-Uridyl)-Tetraphosphate Uridylohydrolase | UppppU + H2O -> UTP + H+ + UMP | cytosol | 3.6.1.17 | tth:TT_C1859 | -
rxn33242_c: CTP synthase | H2O + ATP + L-Glutamine + UTP -> ADP + Phosphate + L-Glutamate + CTP + 2 H+ | cytosol | 6.3.4.2 | hhm:BN341_18130 | -
rxn32058_c: Utp:Ammonia Ligase (Adp-Forming) | ATP + NH3 + UTP -> ADP + Phosphate + CTP + 2 H+ | cytosol | 6.3.4.2 | hhm:BN341_18130 | -
rxn00717_c: Cytosine aminohydrolase | Cytosine + H2O + H+ -> Uracil + NH3 | cytosol | 3.5.4.1 | loki:Lokiarch_40350 | -
rxn16149_c: 3-Hydroxypropionate:Nadp+ Oxidoreductase | Hydracrylic acid + NADP <-> 3-Oxopropanoate + NADPH + H+ | cytosol | 1.1.1.-, 1.1.1.298 | ccun:CCUN_0826 | -
rxn38244_c: ODCase | H+ + Orotidylic acid -> CO2 + UMP | cytosol | 4.1.1.23 | cdc:CD196_3384 | -
rxn27766_c: Cytidylate Kinase | ATP + CMP + H+ <-> ADP + CDP | cytosol | 2.7.4.14, 2.7.4.25 | cdc:CD196_1736 | -
rxn31924_c: Dihydropyrimidinase | Hydrouracil + H2O <-> H+ + 3-Ureidopropanoate | cytosol | 3.5.2.2 | cdc:CD196_1947 or cdf:CD630_31780 | -
rxn33392_c: Beta-ureidopropionase | 3-Ureidopropanoate + H2O + 2 H+ -> CO2 + NH3 + beta-Alanine | cytosol | 3.5.1.6 | rge:RGE_10000 | -
rxn02190_c: 5,6-Dihydrothymine amidohydrolase | Dihydrothymine + H2O <-> 3-Ureidoisobutyrate + H+ | cytosol | 3.5.2.2 | cdc:CD196_1947 or cdf:CD630_31780 | -
rxn15490_c: 3-Ureidoisobutyrate amidohydrolase | 3-Ureidoisobutyrate + H2O + 2 H+ -> L-3-Amino-isobutyrate + CO2 + NH3 | cytosol | 3.5.1.6 | rge:RGE_10000 | -

Genes: roc:HF520_15120, abi:Aboo_0832, tsu:Tresu_2513, cdf:CD630_01860, mkr:MKOR_10210, cdf:CD630_21170, cdf:CD630_23560, mcht:MCHIJ_41150, pdc:CDIF630_01876, chy:CHY_0560, cdf:CD630_01870, cst:CLOST_0588, ntr:B0W44_04475, cdf:CD630_24030, fat:DVK85_12320, cdf:CD630_34770, cdf:CD630_18990, cdf:CD630_24380, cdc:CD196_0730, cdc:CD196_3382, cdf:CD630_35890, ctc:CTC_01706, cdc:CD196_3383, haxi:HAALTHF_04080n, cdf:CD630_35880, psor:RSJ16_04585, cck:Ccar_23420, psor:RSJ16_04590, tco:Theco_1499, cdc:CD196_2377, caqu:CAQU_08040, cdf:CD630_35500, cdf:CD630_21380, cdc:CD196_1736, cdc:CD196_1398, cdc:CD196_3456, ful:C4N20_09200, tth:TT_C1859, loki:Lokiarch_40350, rge:RGE_10000, ccun:CCUN_0826, ols:Olsu_1422, cdc:CD196_1085, cdc:CD196_1084, cdf:CD630_34790, cdf:CD630_25950, cdf:CD630_16600, ial:IALB_0134, cdc:CD196_0498, hhm:BN341_18130, cdf:CD630_00540, cdc:CD196_3384, cdc:CD196_1941, cdc:CD196_1947, cdf:CD630_31780, cdc:CD196_0055